Alternate Carbon source in an organism or community that the file does not name
Subsystem of iE2348C_1286 (pascalaldo/bigg_models_data), a genome-scale metabolic model of an organism or community that the file does not name. It holds 4 reactions and 6 genes.
The model file names no subsystems; reactions are grouped by the subsystem or pathway that their identifiers have in BiGG, VMH, KEGG or MetaCyc, so a group may be only a fragment of its pathway.

- D Galactosamine [periplasm] + Phosphoenolpyruvate [cytosol] -> D Galactosamine 6 phosphate [cytosol] + Pyruvate [cytosol]. D Galactosamine transport via PEPPyr periplasm, encoded by E2348C_3420 and E2348C_3424 and E2348C_3425 and E2348C_3426.
- D Galactosamine 6 phosphate + H2O -> Ammonium + D Tagatose 6 phosphate in the cytosol. N Acetyl D Galactosamine 6 phosphate isomerase (EC 3.5.99, 5.3.1.-), encoded by E2348C_3427.
- H2O + Raffinose -> D-Fructose + Melibiose in the periplasm. raffinose hydrolase (EC 3.2.1.26), encoded by E2348C_2556.
- N Acetyl D galactosamine 6 phosphate + H2O -> D Galactosamine 6 phosphate + Ammonium in the cytosol. D Galactosamine 6 phosphate isomerase, encoded by E2348C_3427.

Genes: E2348C_3427, E2348C_3420, E2348C_3424, E2348C_3425, E2348C_3426, E2348C_2556